# Fatty acid metabolism - Cuculus canorus (common cuckoo) (part 1 of 2)
KEGG pathway cuca01212
Organism: Cuculus canorus (common cuckoo) (Eukaryotes > Animals > Birds > other Neoaves)
Genes are placed on KEGG's reference pathway by orthology. The organism may not use every step.
Only part of this genome's gene assignments is listed here.
Class: Pathway map

[Fatty acid biosynthesis, elongation (module M00083, complete in this genome)]
1) Acetyl-[acyl-carrier protein] + Malonyl-[acyl-carrier protein] => Acetoacetyl-[acp]. Acetyl-[acyl-carrier protein] + Malonyl-[acyl-carrier protein] <=> Acetoacetyl-[acp] + CO2 + Acyl-carrier protein (R04355, EC 2.3.1.179, 2.3.1.85). Catalysed by fatty acid synthase, animal type: FASN (104057594); 3-oxoacyl-[acyl-carrier-protein] synthase II: OXSM (104067561).
2) Acetoacetyl-[acp] => (3R)-3-Hydroxybutanoyl-[acyl-carrier protein]. (3R)-3-Hydroxybutanoyl-[acyl-carrier protein] + NADP+ <=> Acetoacetyl-[acp] + NADPH + H+ (R04533, EC 2.3.1.85, 1.1.1.-). Catalysed by fatty acid synthase, animal type: FASN; carbonyl reductase 4 / 3-oxoacyl-[acyl-carrier protein] reductase beta subunit: CBR4 (104063016).
3) (3R)-3-Hydroxybutanoyl-[acyl-carrier protein] => But-2-enoyl-[acyl-carrier protein]. (3R)-3-Hydroxybutanoyl-[acyl-carrier protein] <=> But-2-enoyl-[acyl-carrier protein] + H2O (R04428, EC 2.3.1.85, 4.2.1.-). Catalysed by fatty acid synthase, animal type: FASN; 3-hydroxyacyl-thioester dehydratase, animal type: HTD2 (128853311).
4) But-2-enoyl-[acyl-carrier protein] => Butyryl-[acp]. Butyryl-[acp] + NADP+ <=> But-2-enoyl-[acyl-carrier protein] + NADPH + H+ (R04430, EC 2.3.1.85, 1.3.1.-). Catalysed by fatty acid synthase, animal type: FASN; mitochondrial enoyl-[acyl-carrier protein] reductase / trans-2-enoyl-CoA reductase: MECR (104059518).
5) Butyryl-[acp] + Malonyl-[acyl-carrier protein] => 3-Oxohexanoyl-[acp]. Butyryl-[acp] + Malonyl-[acyl-carrier protein] <=> 3-Oxohexanoyl-[acp] + CO2 + Acyl-carrier protein (R04952, EC 2.3.1.179, 2.3.1.85). Catalysed by fatty acid synthase, animal type: FASN; 3-oxoacyl-[acyl-carrier-protein] synthase II: OXSM.
6) 3-Oxohexanoyl-[acp] => (3R)-3-Hydroxyhexanoyl-[acyl-carrier protein]. (3R)-3-Hydroxyhexanoyl-[acyl-carrier protein] + NADP+ <=> 3-Oxohexanoyl-[acp] + NADPH + H+ (R04953, EC 2.3.1.85, 1.1.1.-). Catalysed by fatty acid synthase, animal type: FASN; carbonyl reductase 4 / 3-oxoacyl-[acyl-carrier protein] reductase beta subunit: CBR4.
7) (3R)-3-Hydroxyhexanoyl-[acyl-carrier protein] => trans-Hex-2-enoyl-[acp]. (3R)-3-Hydroxyhexanoyl-[acyl-carrier protein] <=> trans-Hex-2-enoyl-[acp] + H2O (R04954, EC 2.3.1.85, 4.2.1.-). Catalysed by fatty acid synthase, animal type: FASN; 3-hydroxyacyl-thioester dehydratase, animal type: HTD2.
8) trans-Hex-2-enoyl-[acp] => Hexanoyl-[acp]. Hexanoyl-[acp] + NADP+ <=> trans-Hex-2-enoyl-[acp] + NADPH + H+ (R04956, EC 2.3.1.85, 1.3.1.-). Catalysed by fatty acid synthase, animal type: FASN; mitochondrial enoyl-[acyl-carrier protein] reductase / trans-2-enoyl-CoA reductase: MECR.
9) Hexanoyl-[acp] + Malonyl-[acyl-carrier protein] => 3-Oxooctanoyl-[acp]. Hexanoyl-[acp] + Malonyl-[acyl-carrier protein] <=> 3-Oxooctanoyl-[acp] + CO2 + Acyl-carrier protein (R04957, EC 2.3.1.179, 2.3.1.85). Catalysed by fatty acid synthase, animal type: FASN; 3-oxoacyl-[acyl-carrier-protein] synthase II: OXSM.
10) 3-Oxooctanoyl-[acp] => (3R)-3-Hydroxyoctanoyl-[acyl-carrier protein]. (3R)-3-Hydroxyoctanoyl-[acyl-carrier protein] + NADP+ <=> 3-Oxooctanoyl-[acp] + NADPH + H+ (R04536, EC 2.3.1.85, 1.1.1.-). Catalysed by fatty acid synthase, animal type: FASN; carbonyl reductase 4 / 3-oxoacyl-[acyl-carrier protein] reductase beta subunit: CBR4.
11) (3R)-3-Hydroxyoctanoyl-[acyl-carrier protein] => trans-Oct-2-enoyl-[acp]. (3R)-3-Hydroxyoctanoyl-[acyl-carrier protein] <=> trans-Oct-2-enoyl-[acp] + H2O (R04537, EC 2.3.1.85, 4.2.1.-). Catalysed by fatty acid synthase, animal type: FASN; 3-hydroxyacyl-thioester dehydratase, animal type: HTD2.
12) trans-Oct-2-enoyl-[acp] => Octanoyl-[acp]. Octanoyl-[acp] + NADP+ <=> trans-Oct-2-enoyl-[acp] + NADPH + H+ (R04959, EC 2.3.1.85, 1.3.1.-). Catalysed by fatty acid synthase, animal type: FASN; mitochondrial enoyl-[acyl-carrier protein] reductase / trans-2-enoyl-CoA reductase: MECR.
13) Octanoyl-[acp] + Malonyl-[acyl-carrier protein] => 3-Oxodecanoyl-[acp]. Octanoyl-[acp] + Malonyl-[acyl-carrier protein] <=> 3-Oxodecanoyl-[acp] + CO2 + Acyl-carrier protein (R04960, EC 2.3.1.179, 2.3.1.85). Catalysed by fatty acid synthase, animal type: FASN; 3-oxoacyl-[acyl-carrier-protein] synthase II: OXSM.
14) 3-Oxodecanoyl-[acp] => (3R)-3-Hydroxydecanoyl-[acyl-carrier protein]. (3R)-3-Hydroxydecanoyl-[acyl-carrier protein] + NADP+ <=> 3-Oxodecanoyl-[acp] + NADPH (R04534, EC 2.3.1.85, 1.1.1.-). Catalysed by fatty acid synthase, animal type: FASN; carbonyl reductase 4 / 3-oxoacyl-[acyl-carrier protein] reductase beta subunit: CBR4.
15) (3R)-3-Hydroxydecanoyl-[acyl-carrier protein] => trans-Dec-2-enoyl-[acp]. (3R)-3-Hydroxydecanoyl-[acyl-carrier protein] <=> trans-Dec-2-enoyl-[acp] + H2O (R04535, EC 2.3.1.85, 4.2.1.-). Catalysed by fatty acid synthase, animal type: FASN; 3-hydroxyacyl-thioester dehydratase, animal type: HTD2.
16) trans-Dec-2-enoyl-[acp] => Decanoyl-[acp]. Decanoyl-[acp] + NADP+ <=> trans-Dec-2-enoyl-[acp] + NADPH + H+ (R04962, EC 2.3.1.85, 1.3.1.-). Catalysed by fatty acid synthase, animal type: FASN; mitochondrial enoyl-[acyl-carrier protein] reductase / trans-2-enoyl-CoA reductase: MECR.
17) Decanoyl-[acp] + Malonyl-[acyl-carrier protein] => 3-Oxododecanoyl-[acp]. Decanoyl-[acp] + Malonyl-[acyl-carrier protein] <=> 3-Oxododecanoyl-[acp] + CO2 + Acyl-carrier protein (R04963, EC 2.3.1.179, 2.3.1.85). Catalysed by fatty acid synthase, animal type: FASN; 3-oxoacyl-[acyl-carrier-protein] synthase II: OXSM.
18) 3-Oxododecanoyl-[acp] => (3R)-3-Hydroxydodecanoyl-[acyl-carrier protein]. (3R)-3-Hydroxydodecanoyl-[acyl-carrier protein] + NADP+ <=> 3-Oxododecanoyl-[acp] + NADPH + H+ (R04964, EC 2.3.1.85, 1.1.1.-). Catalysed by fatty acid synthase, animal type: FASN; carbonyl reductase 4 / 3-oxoacyl-[acyl-carrier protein] reductase beta subunit: CBR4.
19) (3R)-3-Hydroxydodecanoyl-[acyl-carrier protein] => trans-Dodec-2-enoyl-[acp]. (3R)-3-Hydroxydodecanoyl-[acyl-carrier protein] <=> trans-Dodec-2-enoyl-[acp] + H2O (R04965, EC 2.3.1.85, 4.2.1.-). Catalysed by fatty acid synthase, animal type: FASN; 3-hydroxyacyl-thioester dehydratase, animal type: HTD2.
20) trans-Dodec-2-enoyl-[acp] => Dodecanoyl-[acyl-carrier protein]. Dodecanoyl-[acyl-carrier protein] + NADP+ <=> trans-Dodec-2-enoyl-[acp] + NADPH + H+ (R04725, EC 2.3.1.85, 1.3.1.-). Catalysed by fatty acid synthase, animal type: FASN; mitochondrial enoyl-[acyl-carrier protein] reductase / trans-2-enoyl-CoA reductase: MECR.
21) Dodecanoyl-[acyl-carrier protein] + Malonyl-[acyl-carrier protein] => 3-Oxotetradecanoyl-[acp]. Dodecanoyl-[acyl-carrier protein] + Malonyl-[acyl-carrier protein] <=> 3-Oxotetradecanoyl-[acp] + CO2 + Acyl-carrier protein (R04726, EC 2.3.1.179, 2.3.1.85). Catalysed by fatty acid synthase, animal type: FASN; 3-oxoacyl-[acyl-carrier-protein] synthase II: OXSM.
22) 3-Oxotetradecanoyl-[acp] => (3R)-3-Hydroxytetradecanoyl-[acyl-carrier protein]. (3R)-3-Hydroxytetradecanoyl-[acyl-carrier protein] + NADP+ <=> 3-Oxotetradecanoyl-[acp] + NADPH + H+ (R04566, EC 2.3.1.85, 1.1.1.-). Catalysed by fatty acid synthase, animal type: FASN; carbonyl reductase 4 / 3-oxoacyl-[acyl-carrier protein] reductase beta subunit: CBR4.
23) (3R)-3-Hydroxytetradecanoyl-[acyl-carrier protein] => trans-Tetradec-2-enoyl-[acp]. (3R)-3-Hydroxytetradecanoyl-[acyl-carrier protein] <=> trans-Tetradec-2-enoyl-[acp] + H2O (R04568, EC 2.3.1.85, 4.2.1.-). Catalysed by fatty acid synthase, animal type: FASN; 3-hydroxyacyl-thioester dehydratase, animal type: HTD2.
24) trans-Tetradec-2-enoyl-[acp] => Tetradecanoyl-[acp]. Tetradecanoyl-[acp] + NADP+ <=> trans-Tetradec-2-enoyl-[acp] + NADPH + H+ (R04967, EC 2.3.1.85, 1.3.1.-). Catalysed by fatty acid synthase, animal type: FASN; mitochondrial enoyl-[acyl-carrier protein] reductase / trans-2-enoyl-CoA reductase: MECR.
25) Tetradecanoyl-[acp] + Malonyl-[acyl-carrier protein] => 3-Oxohexadecanoyl-[acp]. Tetradecanoyl-[acp] + Malonyl-[acyl-carrier protein] <=> 3-Oxohexadecanoyl-[acp] + CO2 + Acyl-carrier protein (R04968, EC 2.3.1.179, 2.3.1.85). Catalysed by fatty acid synthase, animal type: FASN; 3-oxoacyl-[acyl-carrier-protein] synthase II: OXSM.
26) 3-Oxohexadecanoyl-[acp] => (3R)-3-Hydroxypalmitoyl-[acyl-carrier protein]. (3R)-3-Hydroxypalmitoyl-[acyl-carrier protein] + NADP+ <=> 3-Oxohexadecanoyl-[acp] + NADPH + H+ (R04543, EC 2.3.1.85, 1.1.1.-). Catalysed by fatty acid synthase, animal type: FASN; carbonyl reductase 4 / 3-oxoacyl-[acyl-carrier protein] reductase beta subunit: CBR4.
27) (3R)-3-Hydroxypalmitoyl-[acyl-carrier protein] => trans-Hexadec-2-enoyl-[acp]. (3R)-3-Hydroxypalmitoyl-[acyl-carrier protein] <=> trans-Hexadec-2-enoyl-[acp] + H2O (R04544, EC 2.3.1.85, 4.2.1.-). Catalysed by fatty acid synthase, animal type: FASN; 3-hydroxyacyl-thioester dehydratase, animal type: HTD2.
28) trans-Hexadec-2-enoyl-[acp] => Hexadecanoyl-[acp]. Hexadecanoyl-[acp] + NADP+ <=> trans-Hexadec-2-enoyl-[acp] + NADPH + H+ (R04970, EC 2.3.1.85, 1.3.1.-). Catalysed by fatty acid synthase, animal type: FASN; mitochondrial enoyl-[acyl-carrier protein] reductase / trans-2-enoyl-CoA reductase: MECR.

[beta-Oxidation (module M00087, complete in this genome)]
1) Palmitoyl-CoA => trans-Hexadec-2-enoyl-CoA. Palmitoyl-CoA + FAD <=> trans-Hexadec-2-enoyl-CoA + FADH2 (R01279, EC 1.3.3.6, 1.3.8.7, 1.3.8.8). Catalysed by acyl-CoA oxidase: ACOX1 (104062040), ACOX3 (104062550); acyl-CoA dehydrogenase: ACADM (104061574); long-chain-acyl-CoA dehydrogenase: ACADL (104064555).
2) trans-Hexadec-2-enoyl-CoA <=> (S)-3-Hydroxyhexadecanoyl-CoA. (S)-3-Hydroxyhexadecanoyl-CoA <=> trans-Hexadec-2-enoyl-CoA + H2O (R04738, EC 4.2.1.17). Catalysed by enoyl-CoA hydratase: ECHS1 (104060052); enoyl-CoA hydratase / 3-hydroxyacyl-CoA dehydrogenase / 3,2-trans-enoyl-CoA isomerase: EHHADH (104066360); enoyl-CoA hydratase / long-chain 3-hydroxyacyl-CoA dehydrogenase: HADHA (104061801).
3) (S)-3-Hydroxyhexadecanoyl-CoA <=> 3-Oxopalmitoyl-CoA. (S)-3-Hydroxyhexadecanoyl-CoA + NAD+ <=> 3-Oxopalmitoyl-CoA + NADH + H+ (R04737, EC 1.1.1.211, 1.1.1.35). Catalysed by 3-hydroxyacyl-CoA dehydrogenase: HADH (104062884); enoyl-CoA hydratase / 3-hydroxyacyl-CoA dehydrogenase / 3,2-trans-enoyl-CoA isomerase: EHHADH; enoyl-CoA hydratase / long-chain 3-hydroxyacyl-CoA dehydrogenase: HADHA.
4) 3-Oxopalmitoyl-CoA <=> Tetradecanoyl-CoA + Acetyl-CoA. Tetradecanoyl-CoA + Acetyl-CoA <=> CoA + 3-Oxopalmitoyl-CoA (R03991, EC 2.3.1.16). Catalysed by acetyl-CoA acyltransferase 2: ACAA2 (104063574); acetyl-CoA acyltransferase: HADHB (104061774); acetyl-CoA acyltransferase 1: ACAA1 (104056975).
5) Tetradecanoyl-CoA => trans-Tetradec-2-enoyl-CoA. Tetradecanoyl-CoA + FAD <=> trans-Tetradec-2-enoyl-CoA + FADH2 (R03990, EC 1.3.3.6, 1.3.8.7, 1.3.8.8). Catalysed by acyl-CoA oxidase: ACOX1, ACOX3; acyl-CoA dehydrogenase: ACADM; long-chain-acyl-CoA dehydrogenase: ACADL.
6) trans-Tetradec-2-enoyl-CoA <=> (S)-3-Hydroxytetradecanoyl-CoA. (S)-3-Hydroxytetradecanoyl-CoA <=> trans-Tetradec-2-enoyl-CoA + H2O (R04740, EC 4.2.1.17). Catalysed by enoyl-CoA hydratase: ECHS1; enoyl-CoA hydratase / 3-hydroxyacyl-CoA dehydrogenase / 3,2-trans-enoyl-CoA isomerase: EHHADH; enoyl-CoA hydratase / long-chain 3-hydroxyacyl-CoA dehydrogenase: HADHA.
7) (S)-3-Hydroxytetradecanoyl-CoA <=> 3-Oxotetradecanoyl-CoA. (S)-3-Hydroxytetradecanoyl-CoA + NAD+ <=> 3-Oxotetradecanoyl-CoA + NADH (R04739, EC 1.1.1.211, 1.1.1.35). Catalysed by 3-hydroxyacyl-CoA dehydrogenase: HADH; enoyl-CoA hydratase / 3-hydroxyacyl-CoA dehydrogenase / 3,2-trans-enoyl-CoA isomerase: EHHADH; enoyl-CoA hydratase / long-chain 3-hydroxyacyl-CoA dehydrogenase: HADHA.
8) 3-Oxotetradecanoyl-CoA <=> Lauroyl-CoA + Acetyl-CoA. Lauroyl-CoA + Acetyl-CoA <=> CoA + 3-Oxotetradecanoyl-CoA (R03858, EC 2.3.1.16). Catalysed by acetyl-CoA acyltransferase 2: ACAA2; acetyl-CoA acyltransferase: HADHB; acetyl-CoA acyltransferase 1: ACAA1.
9) Lauroyl-CoA => 2-trans-Dodecenoyl-CoA. Lauroyl-CoA + FAD <=> 2-trans-Dodecenoyl-CoA + FADH2 (R03857, EC 1.3.3.6, 1.3.8.7, 1.3.8.8). Catalysed by acyl-CoA oxidase: ACOX1, ACOX3; acyl-CoA dehydrogenase: ACADM; long-chain-acyl-CoA dehydrogenase: ACADL.
10) 2-trans-Dodecenoyl-CoA <=> (S)-3-Hydroxydodecanoyl-CoA. (S)-3-Hydroxydodecanoyl-CoA <=> 2-trans-Dodecenoyl-CoA + H2O (R04170, EC 4.2.1.17). Catalysed by enoyl-CoA hydratase: ECHS1; enoyl-CoA hydratase / 3-hydroxyacyl-CoA dehydrogenase / 3,2-trans-enoyl-CoA isomerase: EHHADH; enoyl-CoA hydratase / long-chain 3-hydroxyacyl-CoA dehydrogenase: HADHA.
11) (S)-3-Hydroxydodecanoyl-CoA <=> 3-Oxododecanoyl-CoA. (S)-3-Hydroxydodecanoyl-CoA + NAD+ <=> 3-Oxododecanoyl-CoA + NADH + H+ (R04741, EC 1.1.1.211, 1.1.1.35). Catalysed by 3-hydroxyacyl-CoA dehydrogenase: HADH; enoyl-CoA hydratase / 3-hydroxyacyl-CoA dehydrogenase / 3,2-trans-enoyl-CoA isomerase: EHHADH; enoyl-CoA hydratase / long-chain 3-hydroxyacyl-CoA dehydrogenase: HADHA.
12) 3-Oxododecanoyl-CoA <=> Decanoyl-CoA + Acetyl-CoA. Decanoyl-CoA + Acetyl-CoA <=> CoA + 3-Oxododecanoyl-CoA (R04742, EC 2.3.1.16). Catalysed by acetyl-CoA acyltransferase 2: ACAA2; acetyl-CoA acyltransferase: HADHB; acetyl-CoA acyltransferase 1: ACAA1.
13) Decanoyl-CoA => trans-Dec-2-enoyl-CoA. Decanoyl-CoA + FAD <=> trans-Dec-2-enoyl-CoA + FADH2 (R04754, EC 1.3.3.6, 1.3.8.7, 1.3.8.8). Catalysed by acyl-CoA oxidase: ACOX1, ACOX3; acyl-CoA dehydrogenase: ACADM; long-chain-acyl-CoA dehydrogenase: ACADL.
14) trans-Dec-2-enoyl-CoA <=> (S)-Hydroxydecanoyl-CoA. (S)-Hydroxydecanoyl-CoA <=> trans-Dec-2-enoyl-CoA + H2O (R04744, EC 4.2.1.17). Catalysed by enoyl-CoA hydratase: ECHS1; enoyl-CoA hydratase / 3-hydroxyacyl-CoA dehydrogenase / 3,2-trans-enoyl-CoA isomerase: EHHADH; enoyl-CoA hydratase / long-chain 3-hydroxyacyl-CoA dehydrogenase: HADHA.
15) (S)-Hydroxydecanoyl-CoA <=> 3-Oxodecanoyl-CoA. (S)-Hydroxydecanoyl-CoA + NAD+ <=> 3-Oxodecanoyl-CoA + NADH + H+ (R04743, EC 1.1.1.211, 1.1.1.35). Catalysed by 3-hydroxyacyl-CoA dehydrogenase: HADH; enoyl-CoA hydratase / 3-hydroxyacyl-CoA dehydrogenase / 3,2-trans-enoyl-CoA isomerase: EHHADH; enoyl-CoA hydratase / long-chain 3-hydroxyacyl-CoA dehydrogenase: HADHA.
16) 3-Oxodecanoyl-CoA <=> Octanoyl-CoA + Acetyl-CoA. Octanoyl-CoA + Acetyl-CoA <=> CoA + 3-Oxodecanoyl-CoA (R03778, EC 2.3.1.16). Catalysed by acetyl-CoA acyltransferase 2: ACAA2; acetyl-CoA acyltransferase: HADHB; acetyl-CoA acyltransferase 1: ACAA1.
17) Octanoyl-CoA => trans-Oct-2-enoyl-CoA. Octanoyl-CoA + FAD <=> trans-Oct-2-enoyl-CoA + FADH2 (R03777, EC 1.3.3.6, 1.3.8.7, 1.3.8.8). Catalysed by acyl-CoA oxidase: ACOX1, ACOX3; acyl-CoA dehydrogenase: ACADM; long-chain-acyl-CoA dehydrogenase: ACADL.
18) trans-Oct-2-enoyl-CoA <=> (S)-3-Hydroxyoctanoyl-CoA. (S)-3-Hydroxyoctanoyl-CoA <=> trans-Oct-2-enoyl-CoA + H2O (R04746, EC 4.2.1.17). Catalysed by enoyl-CoA hydratase: ECHS1; enoyl-CoA hydratase / 3-hydroxyacyl-CoA dehydrogenase / 3,2-trans-enoyl-CoA isomerase: EHHADH; enoyl-CoA hydratase / long-chain 3-hydroxyacyl-CoA dehydrogenase: HADHA.
19) (S)-3-Hydroxyoctanoyl-CoA <=> 3-Oxooctanoyl-CoA. (S)-3-Hydroxyoctanoyl-CoA + NAD+ <=> 3-Oxooctanoyl-CoA + NADH + H+ (R04745, EC 1.1.1.211, 1.1.1.35). Catalysed by 3-hydroxyacyl-CoA dehydrogenase: HADH; enoyl-CoA hydratase / 3-hydroxyacyl-CoA dehydrogenase / 3,2-trans-enoyl-CoA isomerase: EHHADH; enoyl-CoA hydratase / long-chain 3-hydroxyacyl-CoA dehydrogenase: HADHA.
20) 3-Oxooctanoyl-CoA <=> Hexanoyl-CoA + Acetyl-CoA. Hexanoyl-CoA + Acetyl-CoA <=> CoA + 3-Oxooctanoyl-CoA (R04747, EC 2.3.1.16). Catalysed by acetyl-CoA acyltransferase 2: ACAA2; acetyl-CoA acyltransferase: HADHB; acetyl-CoA acyltransferase 1: ACAA1.
21) Hexanoyl-CoA => trans-Hex-2-enoyl-CoA. Hexanoyl-CoA + FAD <=> trans-Hex-2-enoyl-CoA + FADH2 (R04751, EC 1.3.3.6, 1.3.8.1, 1.3.8.5, 1.3.8.7, 1.3.8.8). Catalysed by acyl-CoA oxidase: ACOX1, ACOX3; butyryl-CoA dehydrogenase: ACADS (104068463); acyl-CoA dehydrogenase: ACADM; long-chain-acyl-CoA dehydrogenase: ACADL; short-chain 2-methylacyl-CoA dehydrogenase: ACADSB (104058550).
22) trans-Hex-2-enoyl-CoA <=> (S)-Hydroxyhexanoyl-CoA. (S)-Hydroxyhexanoyl-CoA <=> trans-Hex-2-enoyl-CoA + H2O (R04749, EC 4.2.1.17). Catalysed by enoyl-CoA hydratase: ECHS1; enoyl-CoA hydratase / 3-hydroxyacyl-CoA dehydrogenase / 3,2-trans-enoyl-CoA isomerase: EHHADH; enoyl-CoA hydratase / long-chain 3-hydroxyacyl-CoA dehydrogenase: HADHA.
23) (S)-Hydroxyhexanoyl-CoA <=> 3-Oxohexanoyl-CoA. (S)-Hydroxyhexanoyl-CoA + NAD+ <=> 3-Oxohexanoyl-CoA + NADH + H+ (R04748, EC 1.1.1.211, 1.1.1.35). Catalysed by 3-hydroxyacyl-CoA dehydrogenase: HADH; enoyl-CoA hydratase / 3-hydroxyacyl-CoA dehydrogenase / 3,2-trans-enoyl-CoA isomerase: EHHADH; enoyl-CoA hydratase / long-chain 3-hydroxyacyl-CoA dehydrogenase: HADHA.
24) 3-Oxohexanoyl-CoA <=> Butanoyl-CoA + Acetyl-CoA. Acetyl-CoA + Butanoyl-CoA <=> CoA + 3-Oxohexanoyl-CoA (R01177, EC 2.3.1.16, 2.3.1.9). Catalysed by acetyl-CoA C-acetyltransferase: ACAT1 (104055356), ACAT2 (104056461); acetyl-CoA acyltransferase 2: ACAA2; acetyl-CoA acyltransferase: HADHB; acetyl-CoA acyltransferase 1: ACAA1.
